De Novo Triacylglycerol Biosynthesis TG(18:0/14:1(9Z)/22:6(4Z,7Z,10Z,13Z,16Z,19Z)) (PW170257)

Organism: Rattus norvegicus
Category: Metabolic
Propagated by homology from PW019293

Description
A triglyceride (TG, triacylglycerol, TAG, or triacylglyceride) is an ester derived from glycerol and three fatty acids. Triglycerides are the main constituents of body fat in humans and other animals, as well as vegetable fat. They are also present in the blood to enable the bidirectional transference of adipose fat and blood glucose from the liver, and are a major component of human skin oils. (Wikipedia) De novo biosynthesis of triglycerides is also known as the phosphatidic acid pathway, and it is mainly associated with the liver and adipose tissue. All membrane-localized enzymes are coloured dark green in the image. First, dihydroxyacetone phosphate (or glycerone phosphate) from glycolysis is used by the cytosolic enzyme glycerol-3-phosphate dehydrogenase [NAD(+)] to synthesize sn-glycerol 3-phosphate. Second, the mitochondrial outer membrane enzyme glycerol-3-phosphate acyltransferase esterifies an acyl-group to the sn-1 position of sn-glycerol 3-phosphate to form 1-acyl-sn-glycerol 3-phosphate (lysophosphatidic acid or LPA). The next three steps are localized to the endoplasmic reticulum membrane. The enzyme 1-acyl-sn-glycerol-3-phosphate acyltransferase converts LPA into phosphatidic acid (1,2-diacyl-sn-glycerol 3-phosphate) by esterifying an acyl-group to the sn-2 position of the glycerol backbone. Next, magnesium-dependent phosphatidate phosphatase catalyzes the conversion of phosphatidic acid into diacylglycerol. Last, the enzyme diacylglycerol O-acyltransferase synthesizes triacylglycerol from diacylglycerol and a fatty acyl-CoA.

Proteins
Glycerol-3-phosphate dehydrogenase [NAD(+)], cytoplasmic (Gpd1, Q5I0F4)

Metabolites
Coenzyme A; DG(18:0/14:1(9Z)/0:0); Dihydroxyacetone phosphate; Docosahexaenoyl-CoA; Glycerol 3-phosphate; Hydrogen Ion; LysoPA(18:0/0:0); Myristoleoyl-CoA; NAD; NADH; PA(18:0/14:1(9Z)); Phosphate; Stearoyl-CoA; TG(18:0/14:1(9Z)/22:6(4Z,7Z,10Z,13Z,16Z,19Z)); Water

Reactions among these elements
1. Dihydroxyacetone phosphate + NADH => Glycerol 3-phosphate + NAD; enzyme: Glycerol-3-phosphate dehydrogenase [NAD(+)], cytoplasmic
2. Stearoyl-CoA + Glycerol 3-phosphate => Coenzyme A + LysoPA(18:0/0:0); enzyme: Glycerol-3-phosphate acyltransferase (Gpat2), glycerol-3-phosphate acyltransferase
3. LysoPA(18:0/0:0) + Myristoleoyl-CoA => Coenzyme A + PA(18:0/14:1(9Z)); enzyme: 1-Acyl-sn-glycerol-3-phosphate acyltransferase
4. PA(18:0/14:1(9Z)) + Water => DG(18:0/14:1(9Z)/0:0) + Phosphate; enzyme: Phosphatidate phosphatase
5. DG(18:0/14:1(9Z)/0:0) + Docosahexaenoyl-CoA => TG(18:0/14:1(9Z)/22:6(4Z,7Z,10Z,13Z,16Z,19Z)) + Coenzyme A; enzyme: Diacylglycerol O-acyltransferase